1282.4634 (emmamglass/Bacterial_Pathogens_GENRE_Database): Purine metabolism
Organism: Staphylococcus epidermidis
90 reactions and 107 genes.
The model file names no subsystems; reactions are grouped by the subsystem or pathway that their identifiers have in BiGG, VMH, KEGG or MetaCyc, so a group may be only a fragment of its pathway.
Gene identifiers with a prefix, such as ser:SERP0184, appear to be sequence matches in KEGG and can belong to other species.

1. AMP polynucleotidylexotransferase, EC 2.7.7.19, 2.7.7.48, 2.7.7.6
   PPi => ATP  (cytosol)
   Genes: ser:SERP0184 or ser:SERP0183 or ser:SERP1805 or coo:CCU_27490 or sepp:SEB_00866 or ser:SERP1735

2. Gtp:Rna Guanylyltransferase (Dna-Directed), EC 2.7.7.48, 2.7.7.6
   PPi => GTP  (cytosol)
   Genes: ser:SERP0184 or ser:SERP0183 or ser:SERP1805 or coo:CCU_27490 or sepp:SEB_00866 or ser:SERP1735

3. Deoxyadenosine 5'-Triphosphate:Dna Deoxynucleotidyltransferase (Dna-Directed), EC 2.7.7.7
   PPi => dATP  (cytosol)
   Genes: ser:SERP1432 or ser:SERP0114 or sep:SE1378 or ttk:TST_0380 or mesp:C1M53_11155 or ser:SERP2552 or tab:CIG75_04465 or ser:SERP0122 or rbar:AWN76_001780 or apai:APAC_1540 or ser:SERP1154 or eao:BD94_2020 or sepp:SEB_01391 or sma:SAVERM_2004 or rca:Rcas_1545 or nwa:Nwat_0525 or sepp:SEB_00920

4. dATP:pyruvate 2-O-phosphotransferase, EC 2.7.1.40
   Phosphoenolpyruvate + H+ + dADP <=> Pyruvate + dATP  (cytosol)
   Genes: ser:SERP1261

5. GTP:pyruvate 2-O-phosphotransferase, EC 2.7.1.40
   GDP + Phosphoenolpyruvate + H+ <=> Pyruvate + GTP  (cytosol)
   Genes: ser:SERP1261

6. dATP:pyruvate O2-phosphotransferase, EC 2.7.1.40
   Phosphoenolpyruvate + H+ + dGDP <=> Pyruvate + dGTP  (cytosol)
   Genes: ser:SERP1261

7. dGTP triphosphohydrolase, EC 3.1.5.1
   H2O + dGTP <=> Deoxyguanosine + H+ + Triphosphate  (cytosol)
   Genes: crs:FQB35_08135

8. ATP:deoxyguanosine 5'-phosphotransferase, EC 2.7.1.113
   Deoxyguanosine + ATP <=> ADP + H+ + dGMP  (cytosol)
   Genes: ser:SERP0203

9. Dgmp Phosphotransferase, EC 2.7.4.12, 2.7.4.8
   dGMP + ATP + H+ <=> ADP + dGDP  (cytosol)
   Genes: sep:SE0885

10. 2'-Deoxyguanosine 5'-diphosphate:oxidized-thioredoxin, EC 1.17.4.1
   GDP + trdrd <=> dGDP + H2O + trdox  (cytosol)
   Genes: ser:SERP0398 or pzi:CWO85_01355 or ser:SERP0397

11. Dgdp Phosphotransferase, EC 2.7.4.6
   ATP + dGDP <=> ADP + dGTP  (cytosol)
   Genes: ser:SERP1037

12. 2'-Deoxyguanosine 5'-triphosphate diphosphohydrolase, EC 3.6.1.-, 3.6.1.19
   H2O + dGTP => PPi + 2 H+ + dGMP  (cytosol)
   Genes: sep:SE0844

13. 2'-Deoxyguanosine 5'-monophosphate phosphohydrolase, EC 3.1.3.5
   H2O + dGMP => Phosphate + Deoxyguanosine  (cytosol)
   Genes: vim:GWK91_15975 or sff:FOB90_10370 or cpip:CJF12_05395 or pgz:C2E15_14480

14. 2'-Deoxyadenosine 5'-diphosphate:oxidized-thioredoxin, EC 1.17.4.1
   ADP + trdrd <=> dADP + H2O + trdox  (cytosol)
   Genes: ser:SERP0398 or pzi:CWO85_01355 or ser:SERP0397

15. Atp:Damp Phosphotransferase, EC 2.7.4.11, 2.7.4.3
   ATP + H+ + dAMP <=> ADP + dADP  (cytosol)
   Genes: ser:SERP1810

16. Dadp Phosphotransferase, EC 2.7.4.6
   ATP + dADP <=> ADP + dATP  (cytosol)
   Genes: ser:SERP1037

17. Deoxyguanosine 5'-Triphosphate:Dna Deoxynucleotidyltransferase (Dna-Directed), EC 2.7.7.7
   PPi => dGTP  (cytosol)
   Genes: ser:SERP1432 or ser:SERP0114 or sep:SE1378 or ttk:TST_0380 or mesp:C1M53_11155 or ser:SERP2552 or tab:CIG75_04465 or ser:SERP0122 or rbar:AWN76_001780 or apai:APAC_1540 or ser:SERP1154 or eao:BD94_2020 or sepp:SEB_01391 or sma:SAVERM_2004 or rca:Rcas_1545 or nwa:Nwat_0525 or sepp:SEB_00920

18. Sulfate Adenylyltransferase, EC 2.7.7.4
   APS + PPi => Sulfate + ATP  (cytosol)
   Genes: pgz:C2E15_16770 or aoz:HUE56_19560 or sep:SE2175 or fer:FNB15_04195 or pmob:HG718_01310 or nwi:Nwi_2764 or aeh:Mlg_1260

19. ATP:carbamate phosphotransferase, EC 2.7.2.2
   ADP + 2 H+ + Carbamoylphosphate => ATP + CO2 + NH3  (cytosol)
   Genes: sax:USA300HOU_0066 or ser:SERP2352

20. Adenylylsulfate Kinase, EC 2.7.1.25
   ATP + APS <=> 3-phosphoadenylylsulfate + ADP + H+  (cytosol)
   Genes: aoz:HUE56_19560 or fer:FNB15_04195 or pmob:HG718_01310 or nwi:Nwi_2764 or ser:SERP2185

21. 2',3'-Cyclic GMP 3'-nucleotidohydrolase, EC 3.1.4.16
   2',3'-Cyclic GMP + H2O <=> Gp + H+  (cytosol)
   Genes: skl:C7J89_10895 or vim:GWK91_15975 or seps:DP17_1188

22. 3'-nucleotidase (GMP), EC 3.1.3.6
   H2O + Gp => Guanosine + Phosphate  (cytosol)
   Genes: skl:C7J89_10895 or vim:GWK91_15975 or seps:DP17_1188

23. 5'-AMP nucleotidase, EC 3.1.3.5
   H2O + GMP <=> Phosphate + Guanosine  (cytosol)
   Genes: vim:GWK91_15975 or sff:FOB90_10370 or cpip:CJF12_05395

24. Guanosine ribohydrolase, EC 3.2.2.1
   H2O + Guanosine <=> Guanine + beta-D-Ribofuranose  (cytosol)
   Genes: ppe:PEPE_0161 or ser:SERP1865

25. Diphosphate 5-Phospho-Alpha-D-Ribosyltransferase, EC 2.4.2.22, 2.4.2.7, 2.4.2.8
   Guanine + PRPP => PPi + H+ + GMP  (cytosol)
   Genes: ser:SERP0067 or ser:SERP0149 or thl:TEH_15350 or syf:Synpcc7942_2454 or ser:SERP1198

26. Guanylate Kinase, EC 2.7.4.8
   ATP + H+ + GMP <=> ADP + GDP  (cytosol)
   Genes: sep:SE0885

27. Inosine-5'-Phosphate:Nadp+ Oxidoreductase (Aminating), EC 1.6.6.8, 1.7.1.7
   NADPH + 2 H+ + GMP => NADP + NH3 + IMP  (cytosol)
   Genes: ser:SERP0906

28. IMP dehydrogenase, EC 1.1.1.205
   IMP + H2O + NAD <=> XMP + NADH + H+  (cytosol)
   Genes: mig:Metig_1011 or pdg:BCM40_00055 or ser:SERP0069

29. Gmp Synthetase, EC 6.3.4.1, 6.3.5.2
   ATP + NH3 + XMP => GMP + PPi + AMP + 3 H+  (cytosol)
   Genes: lsz:JCM16776_0247 or ser:SERP0070

30. GMP synthase, EC 6.3.5.2
   H2O + ATP + L-Glutamine + XMP => PPi + AMP + L-Glutamate + 3 H+ + GMP  (cytosol)
   Genes: lsz:JCM16776_0247 or ser:SERP0070

31. Xanthosine 5'-Phosphate Phosphohydrolase, EC 3.1.3.5
   H2O + XMP => Xanthosine + Phosphate  (cytosol)
   Genes: vim:GWK91_15975 or sff:FOB90_10370 or cpip:CJF12_05395

32. RXN0-363, EC 3.2.2.1, 3.2.2.8
   H2O + Xanthosine <=> D-Ribose + XAN  (cytosol)
   Genes: ppe:PEPE_0161 or ser:SERP1865

33. Xmp:Pyrophosphate Phosphoribosyltransferase, EC 2.4.2.22, 2.4.2.8
   XAN + PRPP => PPi + H+ + XMP  (cytosol)
   Genes: ser:SERP0067 or ser:SERP0149 or thl:TEH_15350

34. Xanthosine:Orthophosphate Ribosyltransferase, EC 2.4.2.-, 2.4.2.1
   XAN + Ribose 1-phosphate => Phosphate + Xanthosine  (cytosol)
   Genes: sep:SE1737

35. 5'-AMP nucleotidase, EC 3.1.3.5, 3.1.3.99
   H2O + IMP <=> Inosine + Phosphate  (cytosol)
   Genes: vim:GWK91_15975 or sff:FOB90_10370 or cpip:CJF12_05395

36. Inosinase, EC 3.2.2.1, 3.2.2.2
   H2O + Inosine <=> HYXN + beta-D-Ribofuranose  (cytosol)
   Genes: ppe:PEPE_0161 or ser:SERP1865

37. Hypoxanthine Phosphoribosyltransferase, EC 2.4.2.8
   HYXN + PRPP => PPi + H+ + IMP  (cytosol)
   Genes: ser:SERP0149

38. ADENYLOSUCCINATE-SYNTHASE-RXN, EC 6.3.4.4
   GTP + L-Aspartate + IMP => Adenylosuccinate + Phosphate + GDP + 2 H+  (cytosol)
   Genes: ser:SERP2536

39. 6-N-(1,2-dicarboxyethyl)AMP AMP-lyase, EC 4.3.2.2
   Adenylosuccinate <=> AMP + Fumarate  (cytosol)
   Genes: ser:SERP1446

40. 6-N-(1,2-Dicarboxyethyl)Amp Amp-Lyase, EC 4.3.2.2
   SAICAR <=> Fumarate + AICAR  (cytosol)
   Genes: ser:SERP1446

41. 10-Formyltetrahydrofolate:5'-phosphoribosyl-5-amino-4-, EC 2.1.2.3
   10-Formyltetrahydrofolate + AICAR <=> FAICAR + Tetrahydrofolate  (cytosol)
   Genes: ser:SERP0658

42. Phosphoribosylglycinamide Formyltransferase, EC 2.1.2.2
   10-Formyltetrahydrofolate + GAR <=> H+ + Tetrahydrofolate + N-Formyl-GAR  (cytosol)
   Genes: ser:SERP0657

43. Phosphoribosylformylglycinamidine Synthase, EC 6.3.5.3
   H2O + ATP + L-Glutamine + N-Formyl-GAR => ADP + Phosphate + L-Glutamate + H+ + 5'-Phosphoribosylformylglycinamidine  (cytosol)
   Genes: taci:TDSAC_1210 or tnr:Thena_1233

44. Phosphoribosylformylglycinamidine Cyclo-Ligase, EC 6.3.3.1
   5'-Phosphoribosylformylglycinamidine + ATP <=> AIR + ADP + Phosphate + H+  (cytosol)
   Genes: ser:SERP0656

45. 5-Amino-1-(5-Phospho-D-Ribosyl)Imidazole:Carbon-Dioxide Ligase (Adp-Forming), EC 6.3.4.18
   ATP + H2CO3 + AIR => 5-phosphoribosyl-5-carboxyaminoimidazole + ADP + Phosphate + 2 H+  (cytosol)
   Genes: sep:SE0763

46. IMP 1,2-hydrolase (decyclizing), EC 2.1.2.3, 3.5.4.10
   FAICAR => H2O + IMP  (cytosol)
   Genes: ser:SERP0658

47. Inosine:Phosphate Alpha-D-Ribosyltransferase, EC 2.4.2.1, 2.4.2.15
   HYXN + Ribose 1-phosphate => Phosphate + Inosine  (cytosol)
   Genes: sep:SE1737

48. Deoxyinosine:orthophosphate ribosyltransferase, EC 2.4.2.1, 2.4.2.4
   HYXN + deoxyribose-1-phosphate => Deoxyinosine + Phosphate  (cytosol)
   Genes: sep:SE1737

49. N-Ribosyladenine Ribohydrolase, EC 3.2.2.1, 3.2.2.7
   H2O + Adenosine <=> Adenine + beta-D-Ribofuranose  (cytosol)
   Genes: ppe:PEPE_0161 or ser:SERP1865

50. ADENPRIBOSYLTRAN-RXN, EC 2.4.2.7, 2.4.2.8
   PRPP + Adenine => PPi + AMP + H+  (cytosol)
   Genes: ser:SERP0149 or syf:Synpcc7942_2454 or ser:SERP1198

51. Purine Nucleoside Phosphorylase, EC 2.4.2.1
   Phosphate + Adenosine <=> Adenine + Ribose 1-phosphate  (cytosol)
   Genes: sep:SE1737

52. Deoxyadenosine:orthophosphate ribosyltransferase, EC 2.4.2.1
   Adenine + deoxyribose-1-phosphate => Phosphate + Deoxyadenosine  (cytosol)
   Genes: sep:SE1737

53. ATP:deoxyadenosine 5'-phosphotransferase, EC 2.7.1.76
   Deoxyadenosine + ATP <=> dAMP + ADP + H+  (cytosol)
   Genes: ser:SERP0202

54. 2'-Deoxyadenosine 5'-monophosphate phosphohydrolase, EC 3.1.3.5
   H2O + dAMP => Phosphate + Deoxyadenosine  (cytosol)
   Genes: vim:GWK91_15975 or sff:FOB90_10370 or cpip:CJF12_05395 or pgz:C2E15_14480

55. Amp Phosphoribohydrolase, EC 3.2.2.4
   H2O + AMP <=> alpha-D-Ribose 5-phosphate + Adenine  (cytosol)
   Genes: hmar:HVMH_2005

56. Purine Nucleoside Phosphorylase, EC 2.4.2.1, 2.4.2.15
   Guanine + Ribose 1-phosphate => Phosphate + Guanosine  (cytosol)
   Genes: sep:SE1737

57. Deoxyguanosine:orthophosphate ribosyltransferase, EC 2.4.2.1, 2.4.2.4
   Guanine + deoxyribose-1-phosphate => Phosphate + Deoxyguanosine  (cytosol)
   Genes: sep:SE1737

58. 2',3'-Cyclic AMP 3'-nucleotidohydrolase, EC 3.1.4.16
   2',3'-Cyclic AMP + H2O <=> 3'-AMP + H+  (cytosol)
   Genes: skl:C7J89_10895 or vim:GWK91_15975 or seps:DP17_1188

59. 3'-Adenosine monophosphate phosphohydrolase, EC 3.1.3.6
   H2O + 3'-AMP => Adenosine + Phosphate  (cytosol)
   Genes: skl:C7J89_10895 or vim:GWK91_15975 or seps:DP17_1188

60. ADENOSINE-KINASE-RXN, EC 2.7.1.20, 2.7.1.74
   ATP + Adenosine => ADP + AMP + H+  (cytosol)
   Genes: ser:SERP0202

61. Glutamine Ribosylpyrophosphate 5-Phosphate Amidotransferase, EC 2.4.2.14
   H2O + L-Glutamine + PRPP => 5-Phosphoribosylamine + PPi + L-Glutamate + H+  (cytosol)
   Genes: sepp:SEB_00744

62. Phosphoribosylglycinamide Synthetase, EC 6.3.4.13
   ATP + Glycine + 5-Phosphoribosylamine => GAR + ADP + Phosphate + H+  (cytosol)
   Genes: seps:DP17_2105

63. 3.6.4.9-RXN, EC 3.6.1.15, 3.6.1.3, 3.6.1.5
   H2O + ATP => ADP + Phosphate + H+  (cytosol)
   Genes: aaxa:NCTC10138_00241 or hen:HPSNT_02025 or dao:Desac_2617 or ser:SERP2131 or saui:AZ30_00400 or bvo:Pan97_47360 or csc:Csac_0225

64. APS:ATP adenylyltransferase, EC 2.7.7.53
   ATP + APS => AppppA + Sulfate + H+  (cytosol)
   Genes: cef:CE0265

65. Bis(5'-Nucleosyl)-Tetraphosphatase (Symmetrical), EC 3.6.1.41
   H2O + AppppA <=> 2 ADP  (cytosol)
   Genes: rma:Rmag_0549

66. ADP:ATP adenylyltransferase, EC 2.7.7.53
   ATP + ADP => Phosphate + H+ + AppppA  (cytosol)
   Genes: cef:CE0265

67. Gtp Diphosphokinase, EC 2.7.6.5
   ATP + GTP <=> Guanosine 5'-triphosphate,3'-diphosphate + AMP + 2 H+  (cytosol)
   Genes: ser:SERP1196 or ser:SERP2065 or sep:SE0695

68. Guanosine-5'-Triphosphate,3'-Diphosphate Pyrophosphatase, EC 3.6.1.11, 3.6.1.40
   H2O + Guanosine 5'-triphosphate,3'-diphosphate => Phosphate + H+ + Guanosine 3',5'-bis(diphosphate)  (cytosol)
   Genes: ser:SERP2046 or tav:G4V39_10830

69. Guanosine-3',5'-bis(diphosphate) 3'-pyrophosphohydrolase, EC 3.1.7.2
   Guanosine 3',5'-bis(diphosphate) + H2O => PPi + GDP  (cytosol)
   Genes: ser:SERP1196

70. Adenylate Cyclase, Nucleus, EC 4.6.1.1
   ATP => PPi + H+ + cAMP  (cytosol)
   Genes: len:LEP3755_10520 or ter:Tery_3412 or lfs:HFV01_24045 or oac:Oscil6304_4176 or sok:D0B54_20820 or fri:FraEuI1c_6737 or aba:Acid345_2395

71. Adenosine 3',5'-Phosphate 5'-Nucleotidohydrolase, Nucleus, EC 3.1.4.17, 3.1.4.53
   cAMP + H2O => AMP + H+  (cytosol)
   Genes: sbx:CA265_00880 or ccoh:SAMEA4530647_0482

72. Guanylate Cyclase, Nucleus, EC 4.6.1.1, 4.6.1.2
   GTP => cGMP + PPi + H+  (cytosol)
   Genes: len:LEP3755_10520 or ter:Tery_3412 or lfs:HFV01_24045 or oac:Oscil6304_4176 or sok:D0B54_20820 or fri:FraEuI1c_6737 or aba:Acid345_2395

73. Urate,Nadh:Oxygen Oxidoreductase (5-Hydroxyisourate Forming), EC 1.14.13.113
   Urate + NADH + O2 + H+ => 5-Hydroxyisourate + H2O + NAD  (cytosol)
   Genes: kgy:EHF36_08190 or bfd:NCTC4823_00228

74. Polyribonucleotide:Phosphate Guanylyltransferase, EC 2.7.7.8
   Phosphate => GDP  (cytosol)
   Genes: pcat:Pcatena_07650 or marr:BKP56_08230 or ser:SERP0841

75. Polyribonucleotide:Phosphate Adenylyltransferase, EC 2.7.7.8
   Phosphate => ADP  (cytosol)
   Genes: pcat:Pcatena_07650 or marr:BKP56_08230 or ser:SERP0841

76. 5'-Nucleotidase, EC 3.1.3.5
   H2O + AMP => Phosphate + Adenosine  (cytosol)
   Genes: vim:GWK91_15975 or sff:FOB90_10370 or cpip:CJF12_05395

77. XTP pyrophosphohydrolase, EC 3.6.1.-, 3.6.1.19, 3.6.1.66
   XTP + H2O => PPi + 2 H+ + XMP  (cytosol)
   Genes: sep:SE0844

78. GTP diphosphohydrolase (diphosphate-forming), EC 3.6.1.19, 3.6.1.8
   H2O + GTP => PPi + 2 H+ + GMP  (cytosol)
   Genes: sep:SE0844 or dao:Desac_2617

79. ATP Pyrophosphatase, EC 3.6.1.8
   H2O + ATP => PPi + AMP + 2 H+  (cytosol)
   Genes: dao:Desac_2617

80. Adenylokinase, EC 2.7.4.3
   ATP + AMP + H+ <=> 2 ADP  (cytosol)
   Genes: ser:SERP1810

81. Adp-Ribose Pyrophosphatase, EC 3.6.1.-, 3.6.1.13, 3.6.1.21
   ADPribose + H2O => AMP + 2 H+ + ribose-5-phosphate  (cytosol)
   Genes: ser:SERP1062

82. 5-carboxyamino-1-(5-phospho-D-ribosyl)imidazole carboxymutase, EC 5.4.99.18
   5'-Phosphoribosyl-4-carboxy-5-aminoimidazole => H+ + 5-phosphoribosyl-5-carboxyaminoimidazole  (cytosol)
   Genes: sep:SE0762 or cace:CACET_c03660

83. Phosphoribosylaminoimidazole-Succinocarboxamide Synthetase, EC 6.3.2.6
   ATP + L-Aspartate + 5'-Phosphoribosyl-4-carboxy-5-aminoimidazole => ADP + Phosphate + 2 H+ + SAICAR  (cytosol)
   Genes: ser:SERP0651

84. ATP:IDP phosphotransferase, EC 2.7.4.6
   ATP + IDP <=> ADP + ITP  (cytosol)
   Genes: ser:SERP1037

85. Inosine 5'-triphosphate pyrophosphohydrolase, EC 3.6.1.-, 3.6.1.19, 3.6.1.8
   H2O + ITP => PPi + 2 H+ + IMP  (cytosol)
   Genes: sep:SE0844 or dao:Desac_2617

86. ATP:ADP phosphatransferase
   =>
   Genes: ser:SERP1037 Closed in the default model.

87. Gdp Phosphotransferase, EC 2.7.4.6
   ATP + GDP <=> ADP + GTP  (cytosol)
   Genes: ser:SERP1037

88. Atp:Didp Phosphotransferase, EC 2.7.4.6
   dIDP + ATP <=> dITP + ADP  (cytosol)
   Genes: ser:SERP1037

89. 2'-Deoxyinosine-5'-triphosphate pyrophosphohydrolase, EC 3.6.1.-, 3.6.1.19
   dITP + H2O => dIMP + PPi + 2 H+  (cytosol)
   Genes: sep:SE0844

90. 1-(5'-Phosphoribosyl)-5-Amino-4-Imidazolecarboxamide:Pyrophosphate Phosphoribosyltransferase, EC 2.4.2.7
   5-Amino-4-imidazolecarboxyamide + PRPP => AICAR + PPi + H+  (cytosol)
   Genes: syf:Synpcc7942_2454 or ser:SERP1198